Lipid Metabolism in an organism or community that the file does not name
Subsystem of 1338_or_mb1_mdr_rdr_dp_mb2_lib_bz_fix (JorgeAEP/JorgeEspejel_MasterThesis), a genome-scale metabolic model of an organism or community that the file does not name. It holds 10 reactions and 4 genes.
The model file names no subsystems; reactions are grouped by the subsystem or pathway that their identifiers have in BiGG, VMH, KEGG or MetaCyc, so a group may be only a fragment of its pathway.

- R-3-Hydroxybutanoyl-acyl-carrier protein <-> But-2-enoyl-[acyl-carrier protein] + H2O in the cytosol. 3R-3-Hydroxybutanoyl-acyl-carrier-protein hydro-lyase, no gene assigned.
- NADP+ + R-3-Hydroxybutanoyl-acyl-carrier protein <-> Acetoacetyl-ACP + H+ + NADPH in the cytosol. 3R-3-Hydroxybutanoyl-acyl-carrier protein NADP oxidoreductase, encoded by JHFHOD_02851.
- (S)-3-Methyl-2-oxopentanoate + H+ + Lipoamide -> S-(2-Methylbutanoyl)-dihydrolipoamide + CO2 in the cytosol. 3-Methyl-2-oxopentanoate:lipoamide oxidoreductase(decarboxylating and acceptor-2-methylpropanoylating) (EC 1.2.4.4), no gene assigned.
- S-(2-Methylbutanoyl)-dihydrolipoamide + CoA <-> 2-Methylbutanoyl-CoA + Dihydrolipoamide in the cytosol. S-2-methylbutanoyl-CoA enzyme N6-dihydrolipoyllysine, encoded by JHFHOD_01500.
- Dihydrolipoamide + Isobutyryl-CoA <-> S-(2-Methylpropanoyl)-dihydrolipoamide + CoA + H+ in the cytosol. 2-methylpropanoyl-CoA enzyme N6-dihydrolipoyllysine, encoded by JHFHOD_01500.
- Sn-Glycero-3-phosphocholine + H2O -> Choline + Glycerol 3-phosphate + H+ in the extracellular space. Glycerophosphodiester phosphodiesterase (Glycerophosphocholine), encoded by JHFHOD_01125.
- Glycerophosphoglycerol + H2O -> Glycerol 3-phosphate + Glycerol + H+ in the extracellular space. Glycerophosphodiester phosphodiesterase (Glycerophosphoethanolamine), encoded by JHFHOD_01125.
- Glycerophosphoserine + H2O -> Glycerol 3-phosphate + H+ + L-Serine in the extracellular space. Glycerophosphodiester phosphodiesterase (Glycerophosphoserine), encoded by JHFHOD_01125.
- Glycerophosphoglycerol [extracellular space] + H2O [cytosol] -> Glycerol 3-phosphate [cytosol] + Glycerol [cytosol] + H+ [cytosol]. Glycerophosphodiester phosphodiesterase (Glycerophosphoglycerol), encoded by JHFHOD_01125.
- ATP + Glycerol -> ADP + Glycerol 3-phosphate + H+ in the cytosol. Glycerol kinase (reversible), encoded by JHFHOD_00322.